Propanoate metabolism in Listeria monocytogenes J0161
Subsystem of Listeria_monocytogenes_J0161_FSL_R2_499 (opencobra/cobratoolbox), a genome-scale metabolic model of Listeria monocytogenes J0161. It holds 5 reactions and 9 genes.

1. S Propane 1 2 diol dehydratase
   (S)-propane-1,2-diol → Water + Propanal  (cytosol)
   Genes: 393130.11.peg.1196 or 393130.11.peg.1194 or 393130.11.peg.1195

2. Acetoacetyl-CoA:acetate CoA-transferase, EC 6.2.1.16
   Coenzyme A + ATP + acetoacetate → Acetoacetyl-CoA + AMP + Diphosphate  (cytosol)
   Genes: 393130.11.peg.392

3. 2-Oxobutanoate formate lyase, EC 2.3.1, 2.3.1.54
   Coenzyme A + 2-Oxobutanoate → Formate + Propanoyl-CoA  (cytosol)
   Genes: 393130.11.peg.1965 or 393130.11.peg.1451

4. Phosphate acetyltransferase, EC 2.3.1.222, 2.3.1.8
   hydrogenphosphate + Propanoyl-CoA → Coenzyme A + Propanoyl phosphate  (cytosol)
   Genes: 393130.11.peg.2155

5. Propionate kinase, EC 2.7.2.15
   ADP + Propanoyl phosphate ⇌ ATP + propionate  (cytosol)
   Genes: 393130.11.peg.1209 or 393130.11.peg.1628